1,3-propanediol biosynthesis (engineered) in an organism or community that the file does not name
Subsystem of CG (cumbof/muODE), a genome-scale metabolic model of an organism or community that the file does not name. It holds 62 reactions and 8 genes.

1. ATP:D-glucose 6-phosphotransferase (rxn00216_c0), EC 2.7.1.1, 2.7.1.2
   D-Glucose + ATP => H+ + ADP + D-glucose-6-phosphate  (cytosol)
   Genes: CP102272_1_447
   KEGG R00299; MetaNetX MNXR100612

2. D-glucose-6-phosphate aldose-ketose-isomerase (rxn00558_c0), EC 5.3.1.9
   D-glucose-6-phosphate <=> D-fructose-6-phosphate  (cytosol)
   Genes: CP102272_1_1750 or CP102272_1_242
   KEGG R00771; MetaNetX MNXR106678

3. ATP:D-fructose-6-phosphate 1-phosphotransferase (rxn00545_c0), EC 2.7.1.11
   ATP + D-fructose-6-phosphate => H+ + ADP + D-fructose-1,6-bisphosphate  (cytosol)
   Genes: CP102272_1_2376 or CP102272_1_5333
   KEGG R00756; MetaNetX MNXR106666

4. D-fructose-1,6-bisphosphate D-glyceraldehyde-3-phosphate-lyase (glycerone-phosphate-forming) (rxn00786_c0), EC 4.1.2.13
   D-fructose-1,6-bisphosphate <=> Glycerone-phosphate + Glyceraldehyde3-phosphate  (cytosol)
   Genes: CP102272_1_579 or CP102272_1_916
   KEGG R01068; MetaNetX MNXR99459

5. sn-Glycerol-3-phosphate:NAD+ 2-oxidoreductase (rxn00611_c0), EC 1.1.1.94
   H+ + NADH + Glycerone-phosphate => NAD + Glycerol-3-phosphate  (cytosol)
   Genes: CP102272_1_2877
   KEGG R00842; MetaNetX MNXR99876

6. Sedoheptulose 1,7-bisphosphate D-glyceraldehyde-3-phosphate-lyase (rxn01334_c0), EC 4.1.2.13
   Sedoheptulose 1,7-bisphosphate <=> Glycerone-phosphate + D-Erythrose4-phosphate  (cytosol)
   Genes: CP102272_1_579 or CP102272_1_916
   KEGG R01829; MetaNetX MNXR99461

7. D-Fructose 1-phosphate D-glyceraldehyde-3-phosphate-lyase (rxn01870_c0), EC 4.1.2.13
   D-fructose-1-phosphate <=> Glycerone-phosphate + D-Glyceraldehyde  (cytosol)
   Genes: CP102272_1_579 or CP102272_1_916
   KEGG R02568; MetaNetX MNXR99460

8. beta-D-fructose-1,6-bisphosphate D-glyceraldehyde-3-phosphate-lyase (glycerone-phosphate-forming) (rxn15116_c0), EC 4.1.2.13
   1,6-di-O-phosphonato-beta-D-fructofuranose <=> Glycerone-phosphate + Glyceraldehyde3-phosphate  (cytosol)
   Genes: CP102272_1_579 or CP102272_1_916

9. CTP:D-fructose-6-phosphate 1-phosphotransferase (rxn00554_c0), EC 2.7.1.11
   CTP + D-fructose-6-phosphate => H+ + CDP + D-fructose-1,6-bisphosphate  (cytosol)
   Genes: CP102272_1_2376 or CP102272_1_5333
   KEGG R00767; MetaNetX MNXR106674

10. UTP:D-fructose-6-phosphate 1-phosphotransferase (rxn00556_c0), EC 2.7.1.11
   UTP + D-fructose-6-phosphate => H+ + UDP + D-fructose-1,6-bisphosphate  (cytosol)
   Genes: CP102272_1_2376 or CP102272_1_5333
   KEGG R00769; MetaNetX MNXR106676

11. ITP:D-fructose-6-phosphate 1-phosphotransferase (rxn00557_c0), EC 2.7.1.11
   ITP + D-fructose-6-phosphate => H+ + IDP + D-fructose-1,6-bisphosphate  (cytosol)
   Genes: CP102272_1_2376 or CP102272_1_5333
   KEGG R00770; MetaNetX MNXR106677

12. beta-D-Glucose 6-phosphate ketol-isomerase (rxn02380_c0), EC 5.3.1.9
   beta-D-Glucose 6-phosphate <=> D-fructose-6-phosphate  (cytosol)
   Genes: CP102272_1_1750 or CP102272_1_242

13. alpha-D-Glucose 6-phosphate ketol-isomerase (rxn01977_c0), EC 5.3.1.9
   D-glucose-6-phosphate <=> beta-D-Glucose 6-phosphate  (cytosol)
   Genes: CP102272_1_1750 or CP102272_1_242

14. ITP:D-glucose 6-phosphotransferase (rxn00518_c0), EC 2.7.1.1, 2.7.1.2
   D-Glucose + ITP => H+ + D-glucose-6-phosphate + IDP  (cytosol)
   Genes: CP102272_1_447
   KEGG R00725; MetaNetX MNXR105324

15. ATP:D-fructose 6-phosphotransferase (rxn00547_c0), EC 2.7.1.4
   ATP + D-Fructose => H+ + ADP + D-fructose-6-phosphate  (cytosol)
   Genes: CP102272_1_447
   KEGG R00760; MetaNetX MNXR106668

16. ITP:D-fructose 6-phosphotransferase (rxn00635_c0), EC 2.7.1.1, 2.7.1.2
   ITP + D-Fructose => H+ + IDP + D-fructose-6-phosphate  (cytosol)
   Genes: CP102272_1_447
   KEGG R00876; MetaNetX MNXR106729

17. dATP:D-glucose 6-phosphotransferase (rxn00841_c0), EC 2.7.1.1, 2.7.1.2
   D-Glucose + dATP => H+ + D-glucose-6-phosphate + dADP  (cytosol)
   Genes: CP102272_1_447
   KEGG R01139; MetaNetX MNXR105325

18. dATP:D-fructose 6-phosphotransferase (rxn00842_c0), EC 2.7.1.1, 2.7.1.2
   D-Fructose + dATP => H+ + D-fructose-6-phosphate + dADP  (cytosol)
   Genes: CP102272_1_447
   KEGG R01140; MetaNetX MNXR106836

19. ATP:D-mannose 6-phosphotransferase (rxn00975_c0), EC 2.7.1.1, 2.7.1.2
   ATP + D-Mannose => H+ + ADP + D-mannose-6-phosphate  (cytosol)
   Genes: CP102272_1_447
   KEGG R01326; MetaNetX MNXR95795

20. ITP:D-mannose 6-phosphotransferase (rxn00976_c0), EC 2.7.1.1, 2.7.1.2
   ITP + D-Mannose => H+ + IDP + D-mannose-6-phosphate  (cytosol)
   Genes: CP102272_1_447
   KEGG R01327; MetaNetX MNXR105328

21. dATP:D-mannose 6-phosphotransferase (rxn00978_c0), EC 2.7.1.1, 2.7.1.2
   dATP + D-Mannose => H+ + D-mannose-6-phosphate + dADP  (cytosol)
   Genes: CP102272_1_447
   KEGG R01330; MetaNetX MNXR105329

22. ATP:beta-D-glucose 6-phosphotransferase (rxn01169_c0), EC 2.7.1.1, 2.7.1.2
   beta-D-Glucose + ATP => H+ + ADP + beta-D-Glucose 6-phosphate  (cytosol)
   Genes: CP102272_1_447
   KEGG R01600; MetaNetX MNXR107081

23. ATP:Sedoheptulose 7-phosphate 1-phosphotransferase (rxn01343_c0), EC 2.7.1.11
   ATP + Sedoheptulose7-phosphate => H+ + ADP + Sedoheptulose 1,7-bisphosphate  (cytosol)
   Genes: CP102272_1_2376 or CP102272_1_5333
   KEGG R01843; MetaNetX MNXR102510

24. CTP:Sedoheptulose 7-phosphate 1-phosphotransferase (rxn01346_c0), EC 2.7.1.11
   CTP + Sedoheptulose7-phosphate => H+ + CDP + Sedoheptulose 1,7-bisphosphate  (cytosol)
   Genes: CP102272_1_2376 or CP102272_1_5333

25. UTP:Sedoheptulose 7-phosphate 1-phosphotransferase (rxn01347_c0), EC 2.7.1.11
   UTP + Sedoheptulose7-phosphate => H+ + UDP + Sedoheptulose 1,7-bisphosphate  (cytosol)
   Genes: CP102272_1_2376 or CP102272_1_5333

26. ITP:Sedoheptulose 7-phosphate 1-phosphotransferase (rxn01348_c0), EC 2.7.1.11
   ITP + Sedoheptulose7-phosphate => H+ + IDP + Sedoheptulose 1,7-bisphosphate  (cytosol)
   Genes: CP102272_1_2376 or CP102272_1_5333

27. ATP:D-glucosamine 6-phosphotransferase (rxn01439_c0), EC 2.7.1.1, 2.7.1.2
   ATP + GLUM => H+ + ADP + D-Glucosamine phosphate  (cytosol)
   Genes: CP102272_1_447
   KEGG R01961; MetaNetX MNXR100613

28. ITP:D-glucosamine 6-phosphotransferase (rxn01442_c0), EC 2.7.1.1, 2.7.1.2
   ITP + GLUM => H+ + IDP + D-Glucosamine phosphate  (cytosol)
   Genes: CP102272_1_447
   KEGG R01964; MetaNetX MNXR105330

29. dATP:D-glucosamine 6-phosphotransferase (rxn01443_c0), EC 2.7.1.1, 2.7.1.2
   dATP + GLUM => H+ + D-Glucosamine phosphate + dADP  (cytosol)
   Genes: CP102272_1_447
   KEGG R01965; MetaNetX MNXR105331

30. ATP:D-hexose 6-phosphotransferase (rxn02042_c0), EC 2.7.1.1, 2.7.1.2
   ATP + D-Hexose => ADP + D-Hexose 6-phosphate  (cytosol)
   Genes: CP102272_1_447
   KEGG R02848; MetaNetX MNXR107773

31. ITP:D-hexose 6-phosphotransferase (rxn02043_c0), EC 2.7.1.1, 2.7.1.2
   ITP + D-Hexose => IDP + D-Hexose 6-phosphate  (cytosol)
   Genes: CP102272_1_447
   KEGG R02849; MetaNetX MNXR107774

32. dATP:D-hexose 6-phosphotransferase (rxn02044_c0), EC 2.7.1.1, 2.7.1.2
   dATP + D-Hexose => dADP + D-Hexose 6-phosphate  (cytosol)
   Genes: CP102272_1_447
   KEGG R02850; MetaNetX MNXR107775

33. ATP:D-hexose 6-phosphotransferase (rxn02057_c0), EC 2.7.1.1, 2.7.1.2
   ATP + Sorbitol => H+ + ADP + Sorbitol 6-phosphate  (cytosol)
   Genes: CP102272_1_447
   KEGG R02865; MetaNetX MNXR107786

34. ITP:D-hexose 6-phosphotransferase (rxn02059_c0), EC 2.7.1.1, 2.7.1.2
   ITP + Sorbitol => H+ + IDP + Sorbitol 6-phosphate  (cytosol)
   Genes: CP102272_1_447
   KEGG R02867; MetaNetX MNXR107788

35. dATP:D-hexose 6-phosphotransferase (rxn02060_c0), EC 2.7.1.1, 2.7.1.2
   Sorbitol + dATP => H+ + dADP + Sorbitol 6-phosphate  (cytosol)
   Genes: CP102272_1_447
   KEGG R02868; MetaNetX MNXR107789

36. ATP:D-tagatose-6-phosphate 1-phosphotransferase (rxn02314_c0), EC 2.7.1.11
   ATP + D-Tagatose 6-phosphate => H+ + ADP + D-Tagatose 1,6-biphosphate  (cytosol)
   Genes: CP102272_1_2376 or CP102272_1_5333
   KEGG R03236; MetaNetX MNXR102509

37. CTP:D-Tagatose 6-phosphate 1-phosphotransferase (rxn02315_c0), EC 2.7.1.11
   CTP + D-Tagatose 6-phosphate => H+ + CDP + D-Tagatose 1,6-biphosphate  (cytosol)
   Genes: CP102272_1_2376 or CP102272_1_5333
   KEGG R03237; MetaNetX MNXR108039

38. UTP:D-Tagatose 6-phosphate 1-phosphotransferase (rxn02316_c0), EC 2.7.1.11
   UTP + D-Tagatose 6-phosphate => H+ + UDP + D-Tagatose 1,6-biphosphate  (cytosol)
   Genes: CP102272_1_2376 or CP102272_1_5333
   KEGG R03238; MetaNetX MNXR108040

39. ITP:D-Tagatose 6-phosphate 1-phosphotransferase (rxn02317_c0), EC 2.7.1.11
   ITP + D-Tagatose 6-phosphate => H+ + IDP + D-Tagatose 1,6-biphosphate  (cytosol)
   Genes: CP102272_1_2376 or CP102272_1_5333
   KEGG R03239; MetaNetX MNXR108041

40. ITP:D-glucose 6-phosphotransferase (rxn15058_c0), EC 2.7.1.1, 2.7.1.2
   ITP + ALPHA-D-GLUCOSE => H+ + IDP + 6-O-phosphonato-alpha-D-glucopyranose  (cytosol)
   Genes: CP102272_1_447

41. alpha-D-Glucose 6-phosphate ketol-isomerase (rxn15364_c0), EC 5.3.1.9
   6-O-phosphonato-alpha-D-glucopyranose <=> 6-O-phosphonato-beta-D-fructofuranose  (cytosol)
   Genes: CP102272_1_1750 or CP102272_1_242

42. CTP:D-fructose-6-phosphate 1-phosphotransferase (rxn15063_c0), EC 2.7.1.11
   CTP + 6-O-phosphonato-beta-D-fructofuranose => H+ + CDP + 1,6-di-O-phosphonato-beta-D-fructofuranose  (cytosol)
   Genes: CP102272_1_2376 or CP102272_1_5333

43. UTP:D-fructose-6-phosphate 1-phosphotransferase (rxn15065_c0), EC 2.7.1.11
   UTP + 6-O-phosphonato-beta-D-fructofuranose => H+ + UDP + 1,6-di-O-phosphonato-beta-D-fructofuranose  (cytosol)
   Genes: CP102272_1_2376 or CP102272_1_5333

44. ITP:D-fructose-6-phosphate 1-phosphotransferase (rxn15066_c0), EC 2.7.1.11
   ITP + 6-O-phosphonato-beta-D-fructofuranose => H+ + IDP + 1,6-di-O-phosphonato-beta-D-fructofuranose  (cytosol)
   Genes: CP102272_1_2376 or CP102272_1_5333

45. ATP:D-fructose-6-phosphate 1-phosphotransferase (rxn15493_c0), EC 2.7.1.11
   ATP + 6-O-phosphonato-beta-D-fructofuranose => H+ + ADP + 1,6-di-O-phosphonato-beta-D-fructofuranose  (cytosol)
   Genes: CP102272_1_2376 or CP102272_1_5333

46. ITP:D-glucose 6-phosphotransferase (rxn15059_c0), EC 2.7.1.1, 2.7.1.2
   beta-D-Glucose + ITP => H+ + IDP + beta-D-Glucose 6-phosphate  (cytosol)
   Genes: CP102272_1_447

47. ATP:D-fructose 6-phosphotransferase (rxn15081_c0), EC 2.7.1.4
   ATP + D-Fructose => H+ + ADP + 6-O-phosphonato-beta-D-fructofuranose  (cytosol)
   Genes: CP102272_1_447

48. ITP:D-fructose 6-phosphotransferase (rxn15084_c0), EC 2.7.1.1, 2.7.1.2
   ITP + D-Fructose => H+ + IDP + 6-O-phosphonato-beta-D-fructofuranose  (cytosol)
   Genes: CP102272_1_447

49. dATP:D-glucose 6-phosphotransferase (rxn15148_c0), EC 2.7.1.1, 2.7.1.2
   dATP + ALPHA-D-GLUCOSE => H+ + dADP + 6-O-phosphonato-alpha-D-glucopyranose  (cytosol)
   Genes: CP102272_1_447

50. dATP:D-glucose 6-phosphotransferase (rxn15149_c0), EC 2.7.1.1, 2.7.1.2
   beta-D-Glucose + dATP => H+ + dADP + beta-D-Glucose 6-phosphate  (cytosol)
   Genes: CP102272_1_447

51. dATP:D-fructose 6-phosphotransferase (rxn15150_c0), EC 2.7.1.1, 2.7.1.2
   D-Fructose + dATP => H+ + dADP + 6-O-phosphonato-beta-D-fructofuranose  (cytosol)
   Genes: CP102272_1_447

52. ATP:D-mannose 6-phosphotransferase (rxn15173_c0), EC 2.7.1.1, 2.7.1.2
   ATP + ALPHA-D-MANNOSE => H+ + ADP + D-mannose-6-phosphate  (cytosol)
   Genes: CP102272_1_447

53. ATP:D-mannose 6-phosphotransferase (rxn15174_c0), EC 2.7.1.1, 2.7.1.2
   ATP + beta-D-Mannose => H+ + ADP + D-mannose-6-phosphate  (cytosol)
   Genes: CP102272_1_447

54. ITP:D-mannose 6-phosphotransferase (rxn15175_c0), EC 2.7.1.1, 2.7.1.2
   ITP + ALPHA-D-MANNOSE => H+ + IDP + D-mannose-6-phosphate  (cytosol)
   Genes: CP102272_1_447

55. ITP:D-mannose 6-phosphotransferase (rxn15176_c0), EC 2.7.1.1, 2.7.1.2
   ITP + beta-D-Mannose => H+ + IDP + D-mannose-6-phosphate  (cytosol)
   Genes: CP102272_1_447

56. dATP:D-mannose 6-phosphotransferase (rxn15180_c0), EC 2.7.1.1, 2.7.1.2
   dATP + ALPHA-D-MANNOSE => H+ + D-mannose-6-phosphate + dADP  (cytosol)
   Genes: CP102272_1_447

57. dATP:D-mannose 6-phosphotransferase (rxn15181_c0), EC 2.7.1.1, 2.7.1.2
   dATP + beta-D-Mannose => H+ + D-mannose-6-phosphate + dADP  (cytosol)
   Genes: CP102272_1_447

58. ATP:alpha-D-glucose 6-phosphotransferase (rxn15249_c0), EC 2.7.1.1, 2.7.1.2
   ATP + ALPHA-D-GLUCOSE => H+ + ADP + 6-O-phosphonato-alpha-D-glucopyranose  (cytosol)
   Genes: CP102272_1_447

59. ATP:D-glucosamine 6-phosphotransferase (rxn15284_c0), EC 2.7.1.1, 2.7.1.2
   ATP + beta-D-Glucosamine => H+ + ADP + D-Glucosamine phosphate  (cytosol)
   Genes: CP102272_1_447

60. ITP:D-glucosamine 6-phosphotransferase (rxn15287_c0), EC 2.7.1.1, 2.7.1.2
   ITP + beta-D-Glucosamine => H+ + IDP + D-Glucosamine phosphate  (cytosol)
   Genes: CP102272_1_447

61. dATP:D-glucosamine 6-phosphotransferase (rxn15288_c0), EC 2.7.1.1, 2.7.1.2
   dATP + beta-D-Glucosamine => H+ + D-Glucosamine phosphate + dADP  (cytosol)
   Genes: CP102272_1_447

62. ATP:D-fructose 6-phosphotransferase (rxn15435_c0), EC 2.7.1.4
   ATP + FRUCTOSE => H+ + ADP + 6-O-phosphonato-beta-D-fructofuranose  (cytosol)
   Genes: CP102272_1_447